# 2-Oxocarboxylic acid metabolism - Pseudomonas sp. SXM-1
KEGG pathway pssx01210
Organism: Pseudomonas sp. SXM-1 (Prokaryotes > Bacteria > other Gammaproteobacteria > Pseudomonas)
Projected from a reference pathway through KEGG orthologs, so not all of it need apply to this organism.
Only part of this genome's gene assignments is listed here.
Class: Pathway map

Valine/isoleucine biosynthesis, pyruvate => valine / 2-oxobutanoate => isoleucine (module M00019, complete in this genome):
(1) Pyruvate => (S)-2-Acetolactate. (S)-2-Acetolactate + CO2 <=> 2 Pyruvate (R00226, EC 2.2.1.6). Catalysed by acetolactate synthase I/II/III large subunit: DCC84_07550, DCC84_21350; acetolactate synthase I/III small subunit: ilvN (DCC84_04280).
(2) (S)-2-Acetolactate <=> 3-Hydroxy-3-methyl-2-oxobutanoic acid (R05071, EC 1.1.1.86). Catalysed by ketol-acid reductoisomerase: ilvC (DCC84_04285).
(3) 3-Hydroxy-3-methyl-2-oxobutanoic acid => (R)-2,3-Dihydroxy-3-methylbutanoate. (R)-2,3-Dihydroxy-3-methylbutanoate + NADP+ <=> 3-Hydroxy-3-methyl-2-oxobutanoic acid + NADPH + H+ (R04440, EC 1.1.1.86). Catalysed by ketol-acid reductoisomerase: ilvC.
* Alternative to steps 2-3: (S)-2-Acetolactate => (R)-2,3-Dihydroxy-3-methylbutanoate. (R)-2,3-Dihydroxy-3-methylbutanoate + NADP+ <=> (S)-2-Acetolactate + NADPH + H+ (R04439, EC 1.1.1.86). Catalysed by ketol-acid reductoisomerase: ilvC.
(4) (R)-2,3-Dihydroxy-3-methylbutanoate => 3-Methyl-2-oxobutanoic acid. (R)-2,3-Dihydroxy-3-methylbutanoate <=> 3-Methyl-2-oxobutanoic acid + H2O (R04441, EC 4.2.1.9). Catalysed by dihydroxy-acid dehydratase: ilvD (DCC84_32065).
(5) 3-Methyl-2-oxobutanoic acid <=> L-Valine. L-Valine + 2-Oxoglutarate <=> 3-Methyl-2-oxobutanoic acid + L-Glutamate (R01214, EC 2.6.1.42). Catalysed by branched-chain amino acid aminotransferase: DCC84_23055.
(6) New starting compound: 2-Oxobutanoate => (S)-2-Aceto-2-hydroxybutanoate. Pyruvate + 2-Oxobutanoate <=> (S)-2-Aceto-2-hydroxybutanoate + CO2 (R08648, EC 2.2.1.6). Catalysed by acetolactate synthase I/II/III large subunit: DCC84_07550, DCC84_21350; acetolactate synthase I/III small subunit: ilvN.
(7) (S)-2-Aceto-2-hydroxybutanoate <=> (R)-3-Hydroxy-3-methyl-2-oxopentanoate (R05069, EC 1.1.1.86). Catalysed by ketol-acid reductoisomerase: ilvC.
(8) (R)-3-Hydroxy-3-methyl-2-oxopentanoate => (R)-2,3-Dihydroxy-3-methylpentanoate. (R)-2,3-Dihydroxy-3-methylpentanoate + NADP+ <=> (R)-3-Hydroxy-3-methyl-2-oxopentanoate + NADPH + H+ (R05068, EC 1.1.1.86). Catalysed by ketol-acid reductoisomerase: ilvC.
(9) (R)-2,3-Dihydroxy-3-methylpentanoate => (S)-3-Methyl-2-oxopentanoic acid. (R)-2,3-Dihydroxy-3-methylpentanoate <=> (S)-3-Methyl-2-oxopentanoic acid + H2O (R05070, EC 4.2.1.9). Catalysed by dihydroxy-acid dehydratase: ilvD.
(10) (S)-3-Methyl-2-oxopentanoic acid <=> L-Isoleucine. L-Isoleucine + 2-Oxoglutarate <=> (S)-3-Methyl-2-oxopentanoic acid + L-Glutamate (R02199, EC 2.6.1.42). Catalysed by branched-chain amino acid aminotransferase: DCC84_23055.

Citrate cycle, first carbon oxidation, oxaloacetate => 2-oxoglutarate (module M00010, complete in this genome):
(1) Oxaloacetate + Acetyl-CoA => Citrate. Citrate + CoA <=> Acetyl-CoA + H2O + Oxaloacetate (R00351, EC 2.3.3.1, 2.3.3.5). Catalysed by citrate synthase: gltA (DCC84_24385); 2-methylcitrate synthase: prpC (DCC84_08225).
(2) Citrate => Isocitrate. Citrate <=> cis-Aconitate + H2O (R01325, EC 4.2.1.3). Catalysed by aconitate hydratase 2 / 2-methylisocitrate dehydratase: acnB (DCC84_17125); aconitate hydratase A / 2-methylisocitrate dehydratase: acnA (DCC84_08690). Then: Isocitrate <=> cis-Aconitate + H2O (R01900, EC 4.2.1.3). Catalysed by aconitate hydratase 2 / 2-methylisocitrate dehydratase: acnB; aconitate hydratase A / 2-methylisocitrate dehydratase: acnA. Alternatively: Citrate <=> Isocitrate (R01324, EC 4.2.1.3). Catalysed by aconitate hydratase 2 / 2-methylisocitrate dehydratase: acnB; aconitate hydratase A / 2-methylisocitrate dehydratase: acnA.
(3) Isocitrate => 2-Oxoglutarate. Reaction R01899 then R00268 or R00267 or R00709.

Leucine biosynthesis, 2-oxoisovalerate => 2-oxoisocaproate (module M00432, complete in this genome):
(1) 3-Methyl-2-oxobutanoic acid + Acetyl-CoA => alpha-Isopropylmalate. alpha-Isopropylmalate + CoA <=> Acetyl-CoA + 3-Methyl-2-oxobutanoic acid + H2O (R01213, EC 2.3.3.13). Catalysed by 2-isopropylmalate synthase: leuA (DCC84_05630).
(2) alpha-Isopropylmalate => (2R,3S)-3-Isopropylmalate. alpha-Isopropylmalate <=> 2-Isopropylmaleate + H2O (R03968, EC 4.2.1.33). Catalysed by 3-isopropylmalate/(R)-2-methylmalate dehydratase large subunit: leuC (DCC84_10675), leuC (DCC84_23605); 3-isopropylmalate/(R)-2-methylmalate dehydratase small subunit: leuD (DCC84_10680), leuD (DCC84_23600). Then: (2R,3S)-3-Isopropylmalate <=> 2-Isopropylmaleate + H2O (R04001, EC 4.2.1.33). Catalysed by 3-isopropylmalate/(R)-2-methylmalate dehydratase large subunit: leuC; 3-isopropylmalate/(R)-2-methylmalate dehydratase small subunit: leuD.
(3) (2R,3S)-3-Isopropylmalate => 4-Methyl-2-oxopentanoate. (2R,3S)-3-Isopropylmalate + NAD+ <=> (2S)-2-Isopropyl-3-oxosuccinate + NADH + H+ (R04426, EC 1.1.1.85). Catalysed by 3-isopropylmalate dehydrogenase: leuB (DCC84_10690). Then: 4-Methyl-2-oxopentanoate + CO2 <=> (2S)-2-Isopropyl-3-oxosuccinate (R01652). Non-enzymatic.

Ornithine biosynthesis, glutamate => ornithine (module M00028, complete in this genome):
(1) L-Glutamate => N-Acetyl-L-glutamate. Acetyl-CoA + L-Glutamate <=> CoA + N-Acetyl-L-glutamate (R00259, EC 2.3.1.1). Catalysed by amino-acid N-acetyltransferase: argA (DCC84_32405).
(2) N-Acetyl-L-glutamate => N-Acetyl-L-glutamate 5-phosphate. ATP + N-Acetyl-L-glutamate <=> ADP + N-Acetyl-L-glutamate 5-phosphate (R02649, EC 2.7.2.8). Catalysed by acetylglutamate kinase: argB (DCC84_33050).
(3) N-Acetyl-L-glutamate 5-phosphate => N-Acetyl-L-glutamate 5-semialdehyde. Reaction R03443.
(4) N-Acetyl-L-glutamate 5-semialdehyde => N-Acetylornithine. Reaction R02283.
(5) N-Acetylornithine => L-Ornithine. N-Acetylornithine + H2O <=> Acetate + L-Ornithine (R00669, EC 3.5.1.16). Catalysed by acetylornithine deacetylase: argE (DCC84_14215), argE (DCC84_14900), argE (DCC84_32410).

Isoleucine biosynthesis, pyruvate => 2-oxobutanoate (module M00535, partly present):
(1) Pyruvate => (R)-2-Methylmalate. Reaction R07399.
(2) (R)-2-Methylmalate => 2-Methylmaleate. (R)-2-Methylmalate <=> 2-Methylmaleate + H2O (R03896, EC 4.2.1.35). Catalysed by 3-isopropylmalate/(R)-2-methylmalate dehydratase large subunit: leuC; 3-isopropylmalate/(R)-2-methylmalate dehydratase small subunit: leuD.
(3) 2-Methylmaleate => D-erythro-3-Methylmalate. 2-Methylmaleate + H2O <=> D-erythro-3-Methylmalate (R03898, EC 4.2.1.35). Catalysed by 3-isopropylmalate/(R)-2-methylmalate dehydratase large subunit: leuC; 3-isopropylmalate/(R)-2-methylmalate dehydratase small subunit: leuD.
(4) D-erythro-3-Methylmalate => 2-Oxobutanoate. 2-Oxobutanoate + CO2 + NADH + H+ <=> D-erythro-3-Methylmalate + NAD+ (R00994, EC 1.1.1.85). Catalysed by 3-isopropylmalate dehydrogenase: leuB.

Further reactions:
* 4-Phospho-L-aspartate => L-Aspartate 4-semialdehyde. L-Aspartate 4-semialdehyde + Orthophosphate + NADP+ <=> 4-Phospho-L-aspartate + NADPH + H+ (R02291, EC 1.2.1.11). Catalysed by aspartate-semialdehyde dehydrogenase: asd (DCC84_10695).
* Links 2-Oxoglutarate + L-Phenylalanine and L-Glutamate + Phenylpyruvate. L-Phenylalanine + 2-Oxoglutarate <=> Phenylpyruvate + L-Glutamate (R00694, EC 2.6.1.1). Catalysed by aspartate aminotransferase: DCC84_24970.
* Links 2-Oxoglutarate + L-Tyrosine and L-Glutamate + 3-(4-Hydroxyphenyl)pyruvate. L-Tyrosine + 2-Oxoglutarate <=> 3-(4-Hydroxyphenyl)pyruvate + L-Glutamate (R00734, EC 2.6.1.1). Catalysed by aspartate aminotransferase: DCC84_24970.
* 2-Oxoglutarate => Succinyl-CoA. 2-Oxoglutarate + CoA + NAD+ <=> Succinyl-CoA + CO2 + NADH + H+ (R08549, EC 1.2.1.105). Catalysed by dihydrolipoyl dehydrogenase: lpdA (DCC84_23050), lpdA (DCC84_24350); 2-oxoglutarate dehydrogenase E2 component (dihydrolipoamide succinyltransferase): odhB (DCC84_24355).
* 2-Oxoadipate => Glutaryl-CoA. 2-Oxoadipate + CoA + NAD+ <=> Glutaryl-CoA + CO2 + NADH + H+ (R01933, EC 1.2.1.-). Catalysed by dihydrolipoyl dehydrogenase: lpdA; 2-oxoglutarate dehydrogenase E2 component (dihydrolipoamide succinyltransferase): odhB.
* Pyruvate => Acetyl-CoA. Pyruvate + CoA + NAD+ <=> Acetyl-CoA + CO2 + NADH + H+ (R00209, EC 1.2.1.104). Catalysed by pyruvate dehydrogenase E1 component: aceE (DCC84_02450), mdeB (DCC84_19195), aceE (DCC84_22760); dihydrolipoyl dehydrogenase: lpdA; pyruvate dehydrogenase E2 component (dihydrolipoyllysine-residue acetyltransferase): DCC84_12735.
* 3-Methyl-2-oxobutanoic acid => 2-Methylpropanoyl-CoA. 3-Methyl-2-oxobutanoic acid + CoA + NAD+ <=> 2-Methylpropanoyl-CoA + CO2 + NADH + H+ (R01210, EC 1.2.1.25). Catalysed by dihydrolipoyl dehydrogenase: lpdA.
* 2-Oxobutanoate <=> (S)-2-Aminobutanoate. (S)-2-Aminobutanoate + 2-Oxoglutarate <=> 2-Oxobutanoate + L-Glutamate (R10991, EC 2.6.1.42). Catalysed by branched-chain amino acid aminotransferase: DCC84_23055.
* (S)-3-Methyl-2-oxopentanoic acid => (S)-2-Methylbutanoyl-CoA. (S)-3-Methyl-2-oxopentanoic acid + CoA + NAD+ <=> (S)-2-Methylbutanoyl-CoA + CO2 + NADH + H+ (R03171, EC 1.2.1.25). Catalysed by dihydrolipoyl dehydrogenase: lpdA.
* Oxaloacetate <=> L-Aspartate. L-Aspartate + 2-Oxoglutarate <=> Oxaloacetate + L-Glutamate (R00355, EC 2.6.1.1). Catalysed by aspartate aminotransferase: DCC84_24970.
* alpha-Isopropylmalate => (2R,3S)-3-Isopropylmalate. (2R,3S)-3-Isopropylmalate <=> alpha-Isopropylmalate (R10170, EC 4.2.1.33). Catalysed by 3-isopropylmalate/(R)-2-methylmalate dehydratase large subunit: leuC; 3-isopropylmalate/(R)-2-methylmalate dehydratase small subunit: leuD.
* (2R,3S)-3-Isopropylmalate => 4-Methyl-2-oxopentanoate. (2R,3S)-3-Isopropylmalate + NAD+ <=> 4-Methyl-2-oxopentanoate + CO2 + NADH + H+ (R10052, EC 1.1.1.85). Catalysed by 3-isopropylmalate dehydrogenase: leuB.
* 4-Methyl-2-oxopentanoate <=> L-Leucine. L-Leucine + 2-Oxoglutarate <=> 4-Methyl-2-oxopentanoate + L-Glutamate (R01090, EC 2.6.1.42). Catalysed by branched-chain amino acid aminotransferase: DCC84_23055.
* 4-Methyl-2-oxopentanoate => 3-Methylbutanoyl-CoA. 4-Methyl-2-oxopentanoate + CoA + NAD+ <=> 3-Methylbutanoyl-CoA + CO2 + NADH + H+ (R01651, EC 1.2.1.25). Catalysed by dihydrolipoyl dehydrogenase: lpdA.
* 2-(2'-Methylthio)ethylmalic acid <=> 3-(2'-Methylthio)ethylmalic acid (R08620, EC 4.2.1.170). Catalysed by 3-isopropylmalate/(R)-2-methylmalate dehydratase large subunit: leuC.
* Links 2-Oxo-5-methylthiopentanoic acid and Homomethionine. 2-Oxo-5-methylthiopentanoic acid + L-Amino acid <=> Homomethionine + 2-Oxo acid (R08622, EC 2.6.1.-). Catalysed by branched-chain amino acid aminotransferase: DCC84_23055.
* 2-(3'-Methylthio)propylmalic acid <=> 3-(3'-Methylthio)propylmalic acid (R08624, EC 4.2.1.170). Catalysed by 3-isopropylmalate/(R)-2-methylmalate dehydratase large subunit: leuC.
* Links 2-Oxo-6-methylthiohexanoic acid and Dihomomethionine. 2-Oxo-6-methylthiohexanoic acid + L-Amino acid <=> Dihomomethionine + 2-Oxo acid (R08626, EC 2.6.1.-). Catalysed by branched-chain amino acid aminotransferase: DCC84_23055.
* 2-(4'-Methylthio)butylmalic acid <=> 3-(4'-Methylthio)butylmalic acid (R08628, EC 4.2.1.170). Catalysed by 3-isopropylmalate/(R)-2-methylmalate dehydratase large subunit: leuC.
* 2-(5'-Methylthio)pentylmalic acid <=> 3-(5'-Methylthio)pentylmalic acid (R08634, EC 4.2.1.170). Catalysed by 3-isopropylmalate/(R)-2-methylmalate dehydratase large subunit: leuC.
* 2-(6'-Methylthio)hexylmalic acid <=> 3-(6'-Methylthio)hexylmalic acid (R08641, EC 4.2.1.170). Catalysed by 3-isopropylmalate/(R)-2-methylmalate dehydratase large subunit: leuC.
* 2-(7'-Methylthio)heptylmalic acid <=> 3-(7'-Methylthio)heptylmalic acid (R08645, EC 4.2.1.170). Catalysed by 3-isopropylmalate/(R)-2-methylmalate dehydratase large subunit: leuC.

Modules complete in this genome:
* Valine/isoleucine biosynthesis, pyruvate => valine / 2-oxobutanoate => isoleucine (M00019)
* Ornithine biosynthesis, glutamate => ornithine (M00028)
* Citrate cycle, first carbon oxidation, oxaloacetate => 2-oxoglutarate (M00010)
* Citrate cycle, second carbon oxidation, 2-oxoglutarate => oxaloacetate (M00011)
* Leucine biosynthesis, 2-oxoisovalerate => 2-oxoisocaproate (M00432)
* Pyruvate oxidation, pyruvate => acetyl-CoA (M00307)
